One subsystem of 1431450.3 (emmamglass/PATHGENN), a genome-scale metabolic model of Helicobacter pylori PMSS1: 4 reactions and 7 genes.
The model file names no subsystems; reactions are grouped by the subsystem or pathway that their identifiers have in BiGG, VMH, KEGG or MetaCyc, so a group may be only a fragment of its pathway.
The model names genes by KEGG entries, such as cfm:BJL90_12460. These are probably homologs, not this organism's own genes.

1. reduced ferredoxin:dinitrogen oxidoreductase (ATP-hydrolysing), EC 1.18.6.1
   N2 + 16 H2O + 16 ATP + 8 Reducedferredoxin ⇌ H2 + 16 ADP + 16 Phosphate + 2 NH3 + 6 H+ + 8 Oxidizedferredoxin  (cytosol)
   Genes: cfm:BJL90_12460 or mvu:Metvu_0884

2. ATP:carbamate phosphotransferase, EC 2.7.2.2
   Carbamate + ATP ⇌ ADP + Carbamoylphosphate  (cytosol)
   Genes: haxi:HAALTHF_04080n or hen:HPSNT_06205 or hpb:HELPY_0903

3. ethylnitronate:oxygen 2-oxidoreductase (nitrite-forming), EC 1.13.12.16
   Ethylnitronate + FMNH2 + O2 + H+ ⇌ H2O + FMN + Acetaldehyde + Nitrite  (cytosol)
   Genes: hpp:HPP12_0782

4. ammonium-hydroxide:NADP+ oxidoreductase, EC 1.7.1.4
   3 NADH + Nitrite + 4 H+ → 3 NAD + NH4OH + H2O  (cytosol)
   Genes: pca:Pcar_2879

Subsystem: Nitrogen metabolism